Purine and Pyrimidine Biosynthesis in Escherichia coli O104:H4 (genome 1038927.40)
Subsystem of BiGGr 1038927_40, a genome-scale metabolic model of Escherichia coli O104:H4 (genome 1038927.40). It holds 26 reactions and 21 genes.
The model file names no subsystems; reactions are grouped by the subsystem or pathway that their identifiers have in BiGG, VMH, KEGG or MetaCyc, so a group may be only a fragment of its pathway.

1. dihydroorotase (DHORTS), EC 3.5.2.3
   (S)-dihydroorotate + water ⇌ N-carbamoyl-L-aspartate(2-) + hydron  (cytosol)
   Genes: IBJIGOLK_05129

2. orotidine-5'-phosphate decarboxylase (OMPDC), EC 4.1.1.23
   hydron + orotidine 5'-phosphate(3-) → carbon dioxide + uridine 5'-monophosphate(2-)  (cytosol)
   Genes: IBJIGOLK_00293

3. GMP reductase (GMPR), EC 1.7.1.7
   guanosine 5'-monophosphate(2-) + 2 hydron + NADPH(4-) → IMP(2-) + NADP(3-) + ammonium  (cytosol)
   Genes: IBJIGOLK_03955

4. IMP cyclohydrolase (IMPC), EC 2.1.2.3, 3.5.4.10
   water + IMP(2-) ⇌ 5-formamido-1-(5-phospho-D-ribosyl)imidazole-4-carboxamide(2-)  (cytosol)
   Genes: IBJIGOLK_03390

5. phosphoribosylaminoimidazolecarboxamide formyltransferase (AICART), EC 2.1.2.3
   (6R)-10-formyltetrahydrofolate(2-) + 5-amino-1-(5-phospho-D-ribosyl)imidazole-4-carboxamide(2-) ⇌ 5-formamido-1-(5-phospho-D-ribosyl)imidazole-4-carboxamide(2-) + (6S)-5,6,7,8-tetrahydrofolate(2-)  (cytosol)
   Genes: IBJIGOLK_03390

6. phosphoribosylglycinamide formyltransferase (GARFT), EC 2.1.2.2
   (6R)-10-formyltetrahydrofolate(2-) + N(1)-(5-phospho-beta-D-ribosyl)glycinamide(1-) ⇌ N(2)-formyl-N(1)-(5-phospho-beta-D-ribosyl)glycinamide(2-) + hydron + (6S)-5,6,7,8-tetrahydrofolate(2-)  (cytosol)
   Genes: IBJIGOLK_01685

7. phosphoribosylformylglycinamidine synthase (PRFGS), EC 6.3.5.3
   ATP(4-) + N(2)-formyl-N(1)-(5-phospho-beta-D-ribosyl)glycinamide(2-) + L-glutamine + water → ADP(3-) + 2-formamido-N(1)-(5-O-phosphonato-beta-D-ribosyl)acetamidine + L-glutamate(1-) + hydron + hydrogenphosphate  (cytosol)
   Genes: IBJIGOLK_01743

8. phosphoribosylglycinamide synthase (PRAGSr), EC 6.3.4.13
   ATP(4-) + glycine + 5-phospho-beta-D-ribosylaminium(1-) ⇌ ADP(3-) + N(1)-(5-phospho-beta-D-ribosyl)glycinamide(1-) + hydron + hydrogenphosphate  (cytosol)
   Genes: IBJIGOLK_03389

9. GAR transformylase-T (GART), EC 2.1.2, 2.1.2.-
   ATP(4-) + formate + N(1)-(5-phospho-beta-D-ribosyl)glycinamide(1-) → ADP(3-) + N(2)-formyl-N(1)-(5-phospho-beta-D-ribosyl)glycinamide(2-) + hydron + hydrogenphosphate  (cytosol)
   Genes: IBJIGOLK_00931

10. IMP dehydrogenase (IMPD), EC 1.1.1.205
   water + IMP(2-) + NAD(1-) → hydron + NADH(2-) + 5'-xanthylate(2-)  (cytosol)
   Genes: IBJIGOLK_01694

11. GMP synthase (GMPS2), EC 6.3.5.2
   ATP(4-) + L-glutamine + water + 5'-xanthylate(2-) → adenosine 5'-monophosphate(2-) + L-glutamate(1-) + guanosine 5'-monophosphate(2-) + 2 hydron + diphosphate(3-)  (cytosol)
   Genes: IBJIGOLK_01693

12. adenylsuccinate lyase (ADSL1r), EC 4.3.2.2
   N(6)-(1,2-dicarboxylatoethyl)-AMP(4-) ⇌ adenosine 5'-monophosphate(2-) + fumarate(2-)  (cytosol)
   Genes: IBJIGOLK_05197

13. adenylosuccinate lyase (ADSL2r), EC 4.3.2.2
   SAICAR(4-) ⇌ 5-amino-1-(5-phospho-D-ribosyl)imidazole-4-carboxamide(2-) + fumarate(2-)  (cytosol)
   Genes: IBJIGOLK_05197

14. Fumarate dependent DHORD (DHORDfum), EC 1.3.98.1
   (S)-dihydroorotate + fumarate(2-) → orotate + succinate(2-)  (cytosol)

15. orotate phosphoribosyltransferase (ORPT), EC 2.4.2.10
   orotidine 5'-phosphate(3-) + diphosphate(3-) ⇌ orotate + 5-O-phosphonato-alpha-D-ribofuranosyl diphosphate(5-)  (cytosol)
   Genes: IBJIGOLK_02951

16. glutamine phosphoribosyldiphosphate amidotransferase (GLUPRT), EC 2.4.2.14
   L-glutamine + water + 5-O-phosphonato-alpha-D-ribofuranosyl diphosphate(5-) → L-glutamate(1-) + diphosphate(3-) + 5-phospho-beta-D-ribosylaminium(1-)  (cytosol)
   Genes: IBJIGOLK_01478

17. GMP synthase (GMPS), EC 6.3.5.2
   ATP(4-) + ammonium + 5'-xanthylate(2-) → adenosine 5'-monophosphate(2-) + guanosine 5'-monophosphate(2-) + 2 hydron + diphosphate(3-)  (cytosol)
   Genes: IBJIGOLK_01693

18. adenylosuccinate synthase (ADSS), EC 6.3.4.4
   L-aspartate(1-) + GTP(4-) + IMP(2-) → N(6)-(1,2-dicarboxylatoethyl)-AMP(4-) + GDP(3-) + 2 hydron + hydrogenphosphate  (cytosol)
   Genes: IBJIGOLK_03618

19. dihydroorotic acid (menaquinone-8) (DHORD5)
   (S)-dihydroorotate + menaquinone-8 → menaquinol-8 + orotate  (cytosol)
   Genes: IBJIGOLK_04854

20. phosphoribosylaminoimidazole carboxylase (mutase rxn) (AIRC3), EC 5.4.99.18
   5-amino-1-(5-phosphonato-D-ribosyl)imidazole-4-carboxylate ⇌ 5-carboxylatoamino-1-(5-O-phosphonato-D-ribosyl)imidazole(3-)  (cytosol)
   Genes: IBJIGOLK_04389

21. dihydoorotic acid dehydrogenase (quinone8) (DHORD2)
   (S)-dihydroorotate + ubiquinone-8 → orotate + ubiquinol-8  (cytosol)
   Genes: IBJIGOLK_04854

22. CTP synthase (glutamine) (CTPS2), EC 6.3.4.2
   ATP(4-) + L-glutamine + water + UTP(4-) → ADP(3-) + CTP(4-) + L-glutamate(1-) + 2 hydron + hydrogenphosphate  (cytosol)
   Genes: IBJIGOLK_01952

23. phosphoribosylaminoimidazolesuccinocarboxamide synthase (PRASCSi), EC 6.3.2.6
   5-amino-1-(5-phosphonato-D-ribosyl)imidazole-4-carboxylate + L-aspartate(1-) + ATP(4-) → SAICAR(4-) + ADP(3-) + hydron + hydrogenphosphate  (cytosol)
   Genes: IBJIGOLK_01659

24. yUMP synthetase (YUMPS)
   D-ribofuranose 5-phosphate(2-) + uracil ⇌ water + pseudouridine 5'-phosphate(2-)  (cytosol)
   Genes: IBJIGOLK_01342

25. pseudouridine kinase (PSURIK)
   ATP(4-) + pseudouridine → ADP(3-) + hydron + pseudouridine 5'-phosphate(2-)  (cytosol)
   Genes: IBJIGOLK_01343

26. Purine Nucleoside Phorphoramidase (PNSPA)
   N(epsilon)-(5'-guanylyl)-N(alpha)-acetyl-L-lysine methyl ester(1-) + water → guanosine 5'-monophosphate(2-) + N(alpha)-acetyl-L-lysine methyl ester(1+)  (cytosol)
   Genes: IBJIGOLK_05169